KBase model GCF_000236665.1: Methane metabolism
Organism: Azospira oryzae PS
3 reactions and 3 genes.
The model file names no subsystems; reactions are grouped by the subsystem or pathway that their identifiers have in BiGG, VMH, KEGG or MetaCyc, so a group may be only a fragment of its pathway.

1. ATP:D-fructose-6-phosphate 1-phosphotransferase (rxn00545_c0), EC 2.7.1.11
   ATP + D-fructose-6-phosphate <-> ADP + H+ + D-fructose-1,6-bisphosphate  (cytosol)
   Genes: DSUI_RS15990

2. D-Fructose-1,6-bisphosphate 1-phosphohydrolase (rxn00549_c0), EC 3.1.3.11
   H2O + D-fructose-1,6-bisphosphate -> Phosphate + D-fructose-6-phosphate  (cytosol)
   Genes: DSUI_RS07615

3. D-fructose-1,6-bisphosphate D-glyceraldehyde-3-phosphate-lyase (glycerone-phosphate-forming) (rxn00786_c0), EC 4.1.2.13
   D-fructose-1,6-bisphosphate <-> Glycerone-phosphate + Glyceraldehyde3-phosphate  (cytosol)
   Genes: DSUI_RS00250